One subsystem of MGYG000316425.gff (ParkinsonLab/ChickenGIT_modeling), a genome-scale metabolic model of an organism or community that the file does not name: 14 reactions and 6 genes.
The model file names no subsystems; reactions are grouped by the subsystem or pathway that their identifiers have in BiGG, VMH, KEGG or MetaCyc, so a group may be only a fragment of its pathway.

reaction | equation | compartment | EC | gene rule | PMID
ATP:acetate phosphotransferase | ATP + Acetate <-> ADP + Acetylphosphate | cytosol | 2.7.2.1 | MGYG000316425_4_37842_39035 | -
2-Phospho-D-glycerate 2,3-phosphomutase | 2-Phospho-D-glycerate <-> 3-Phosphoglycerate | cytosol | 5.4.2.12 | MGYG000316425_6_23467_24948 | -
ATP:3-phospho-D-glycerate 1-phosphotransferase | ATP + 3-Phosphoglycerate <-> ADP + 1,3-Bisphospho-D-glycerate | cytosol | 2.7.2.3 | MGYG000316425_21_4672_3503 | -
D-Glyceraldehyde-3-phosphate:NAD+ oxidoreductase(phosphorylating) | Phosphate + NAD + Glyceraldehyde3-phosphate <-> H+ + NADH + 1,3-Bisphospho-D-glycerate | cytosol | 1.2.1.12 | MGYG000316425_5_33848_34825 | -
D-Fructose 6-phosphate:D-glyceraldehyde-3-phosphate glycolaldehyde transferase | D-fructose-6-phosphate + Glyceraldehyde3-phosphate <-> D-Xylulose5-phosphate + D-Erythrose4-phosphate | cytosol | 2.2.1.1 | MGYG000316425_2_41418_39463 | -
D-Xylulose 5-phosphate D-glyceraldehyde-3-phosphate-lyase (adding phosphate; acetyl-phosphate-forming) | Phosphate + D-Xylulose5-phosphate -> H2O + Acetylphosphate + Glyceraldehyde3-phosphate | cytosol | 4.1.2.9 | MGYG000316425_8_57948_55609 | -
Sedoheptulose-7-phosphate:D-glyceraldehyde-3-phosphate glycolaldehyde transferase | Glyceraldehyde3-phosphate + Sedoheptulose7-phosphate <-> D-Xylulose5-phosphate + ribose-5-phosphate | cytosol | 2.2.1.1 | MGYG000316425_2_41418_39463 | -
sedoheptulose-7-phosphate:D-glyceraldehyde-3-phosphate glycolaldehydetransferase | ribose-5-phosphate + Aminofructose 6-phosphate <-> Sedoheptulose7-phosphate + Iminoerythrose 4-phosphate | cytosol | 2.2.1.1 | MGYG000316425_2_41418_39463 | -
D-Sedoheptulose-7-phosphate:thiamin diphosphate glycolaldehydetransferase | Sedoheptulose7-phosphate + TPP <-> ribose-5-phosphate + 2-(1,2-Dihydroxyethyl)-TPP | cytosol | 2.2.1.1 | MGYG000316425_2_41418_39463 | -
D-xylulose-5-phosphate:thiamin diphosphate glycolaldehydetransferase | D-Xylulose5-phosphate + TPP <-> Glyceraldehyde3-phosphate + 2-(1,2-Dihydroxyethyl)-TPP | cytosol | 2.2.1.1 | MGYG000316425_2_41418_39463 | -
Sedoheptulose-7-phosphate:D-glyceraldehyde-3-phosphate glycolaldehyde transferase | Glyceraldehyde3-phosphate + Sedoheptulose7-phosphate <-> D-Xylulose5-phosphate + alpha-D-Ribose 5-phosphate | cytosol | 2.2.1.1 | MGYG000316425_2_41418_39463 | -
beta-D-Fructose 6-phosphate:D-glyceraldehyde-3-phosphate glycolaldehyde transferase | Glyceraldehyde3-phosphate + 6-O-phosphonato-beta-D-fructofuranose <-> D-Xylulose5-phosphate + D-Erythrose4-phosphate | cytosol | 2.2.1.1 | MGYG000316425_2_41418_39463 | -
sedoheptulose-7-phosphate:D-glyceraldehyde-3-phosphate glycolaldehydetransferase | Aminofructose 6-phosphate + alpha-D-Ribose 5-phosphate <-> Sedoheptulose7-phosphate + Iminoerythrose 4-phosphate | cytosol | 2.2.1.1 | MGYG000316425_2_41418_39463 | -
D-Sedoheptulose-7-phosphate:thiamin diphosphate glycolaldehydetransferase | Sedoheptulose7-phosphate + TPP <-> 2-(1,2-Dihydroxyethyl)-TPP + alpha-D-Ribose 5-phosphate | cytosol | 2.2.1.1 | MGYG000316425_2_41418_39463 | -

Subsystem: BIFIDOSHUNT2